Path2Models BMID000000141461: Phenylalanine metabolism
Organism: Desulfovibrio africanus str. Walvis Bay
6 reactions and 10 genes.
The model assigns no subsystems; reactions are grouped by the KEGG pathway of their KEGG reaction, so a group may be only a fragment of its pathway. Arrows are two-way because the pipeline did not curate directions.

- diphosphate(3-) + AMP + phenylacetyl-CoA(4-) <-> CoA + ATP + phenylacetate in the intracellular. Phenylacetate:CoA ligase (EC 6.2.1.-, 6.2.1.30), encoded by Desaf_0400 or Desaf_0457 or Desaf_3210 or Desaf_3311 or Desaf_3668.
- 2-oxoglutarate + L-phenylalanine <-> keto-phenylpyruvate + L-glutamate in the intracellular. L-Phenylalanine:2-oxoglutarate aminotransferase (EC 2.6.1.1, 2.6.1.24, 2.6.1.42, 2.6.1.5, 2.6.1.57, 2.6.1.58, 2.6.1.60, 2.6.1.7, 2.6.1.9), encoded by Desaf_1964 or Desaf_2034 or Desaf_0973 or Desaf_1752.
- H2O + NAD(+) + L-phenylalanine <-> H(+) + NADH(2-) + NH4(+) + keto-phenylpyruvate in the intracellular. L-phenylalanine:NAD+ oxidoreductase (deaminating) (EC 1.4.1.20, 1.4.1.9), encoded by Desaf_0973 or Desaf_1752 or Desaf_1964 or Desaf_2034.
- H2O + dioxygen + L-phenylalanine <-> NH4(+) + keto-phenylpyruvate + hydrogen peroxide in the intracellular. L-Phenylalanine:oxygen oxidoreductase (deaminating) (EC 1.4.3.2), encoded by Desaf_0973 or Desaf_1752 or Desaf_1964 or Desaf_2034.
- pyruvate + L-phenylalanine <-> keto-phenylpyruvate + L-alanine zwitterion in the intracellular. L-phenylalanine:pyruvate aminotransferase (EC 2.6.1.58), encoded by Desaf_0973 or Desaf_1752 or Desaf_1964 or Desaf_2034.
- dioxygen + L-phenylalanine <-> CO(2) + 2-phenylacetamide in the intracellular. L-Phenylalanine:oxygen 2-oxidoreductase (decarboxylating) (EC 1.11.1.21, 1.11.1.7), encoded by Desaf_3477.